One subsystem of AGORA2 Salmonella enterica subsp enterica serovar Enteritidis str CDC 2010K 0968, a genome-scale metabolic model of Salmonella enterica subsp enterica serovar Enteritidis str CDC 2010K 0968, version 2.01: 11 reactions and 2 genes.

reaction | equation | compartment | EC | gene rule | PMID
5-aminosalicylic acid acetylation | 5-Aminosalicylic Acid (Mesalamine) + Acetyl-CoA => N-Acetyl-5-Aminosalicylic Acid + Coenzyme A | cytosol | - | 886715.3.2425_48.peg | -
Chloramphenicol Microbiota nitroreduction, periplasmatic | Chloramphenicol [periplasm] + proton [cytosol] + Nicotinamide adenine dinucleotide phosphate - reduced [cytosol] <=> Water [cytosol] + Nicotinamide adenine dinucleotide phosphate [cytosol] + Nitrosochloramphenicol [periplasm] | several | - | - | -
Cytochrome Cbb3 oxidase (Ubiquinol), periplasmatic | 4 proton [cytosol] + 0.5 O2 [cytosol] + Ubiquinol-8 [cytosol] => Water [cytosol] + 4 proton [periplasm] + Ubiquinone-8 [cytosol] | several | - | - | -
Clonazepam Microbiota nitroreduction, periplasmatic | Clonazepam [periplasm] + 3 proton [cytosol] + 3 Nicotinamide adenine dinucleotide phosphate - reduced [cytosol] <=> 7-Aminoclonazepam [periplasm] + 2 Water [cytosol] + 3 Nicotinamide adenine dinucleotide phosphate [cytosol] | several | - | - | -
Cytosine Deaminase (5-Fluorocytosine) | 5-Fluorocytosine + Water + proton => 5-Fluorouracil + Ammonium | cytosol | - | 886715.3.4741.peg | -
H+/K+ Gastric/Non-Gastric P-ATPase And ABC ATPase, periplasmatic | ATP [cytosol] + Water [cytosol] + potassium [periplasm] => ADP [cytosol] + proton [periplasm] + potassium [cytosol] + hydrogenphosphate [cytosol] | several | 3.6.3.10, 3.6.3.12 | - | -
5-aminosalicylic acid acetylation | Acetyl-CoA + Isoniazid <=> N-Acetylisoniazid + Coenzyme A | cytosol | - | 886715.3.2425_48.peg | -
Nitrazepam Microbiota nitroreduction, periplasmatic | 3 proton [periplasm] + 3 Nicotinamide adenine dinucleotide phosphate - reduced [cytosol] + Nitrazepam, Benzalin, Neozepam [periplasm] <=> 7-Amino Nitrozepam [periplasm] + 2 Water [periplasm] + 3 Nicotinamide adenine dinucleotide phosphate [cytosol] | several | - | - | -
Selenate reductase (2-demethylmenaquinone), periplasmatic | 2-Demethylmenaquinol 8 [cytosol] + selenate [periplasm] => 2-Demethylmenaquinone 8 [cytosol] + Water [periplasm] + selenite [periplasm] | several | - | - | -
Selenate reductase (Menaquinol), periplasmatic | Menaquinol 8 [cytosol] + selenate [periplasm] => Water [periplasm] + Menaquinone 8 [cytosol] + selenite [periplasm] | several | - | - | -
NAD(P) transhydrogenase, periplasmatic | 2 proton [periplasm] + Nicotinamide adenine dinucleotide - reduced [cytosol] + Nicotinamide adenine dinucleotide phosphate [cytosol] => 2 proton [cytosol] + Nicotinamide adenine dinucleotide [cytosol] + Nicotinamide adenine dinucleotide phosphate - reduced [cytosol] | several | 1.6.1.1 | - | -

Genes: 886715.3.2425_48.peg, 886715.3.4741.peg

Subsystem: Drug metabolism